UTI89 (AuReMe/MeneVal): pyrimidine deoxyribonucleosides degradation
Organism: an organism or community that the file does not name
3 reactions and 5 genes.

reaction | equation | compartment | EC | gene rule | PMID
cytidine deaminase | H+ + 2'-deoxycytidine + H2O -> 2'-deoxyuridine + ammonium | cytosol | - | (UTI89_C2879) or (UTI89_C2416) | -
uridine phosphorylase | 2'-deoxyuridine + phosphate <-> 2-deoxy-α-D-ribose 1-phosphate + uracil | cytosol | - | (UTI89_C4411) or (UTI89_C2528) | -
thymidine phosphorylase | phosphate + thymidine <-> 2-deoxy-α-D-ribose 1-phosphate + thymine | cytosol | - | UTI89_C5153 | -

Genes: UTI89_C2879, UTI89_C2416, UTI89_C5153, UTI89_C4411, UTI89_C2528